One subsystem of Path2Models BMID000000142513, a genome-scale metabolic model of Acinetobacter baumannii MDR-TJ: 22 reactions and 13 genes.
The model assigns no subsystems; reactions are grouped by the KEGG pathway of their KEGG reaction, so a group may be only a fragment of its pathway. Arrows are two-way because the pipeline did not curate directions.

- H(+) + 2-methoxy-6-(all-trans-octaprenyl)phenol + S-adenosyl-L-homocysteine ⇌ S-adenosyl-L-methionine + 3-(all-trans-octaprenyl)benzene-1,2-diol in the intracellular. S-adenosyl-L-methionine:3-(all-trans-octaprenyl)benzene-1,2-diol 2-O-methyltransferase (EC 2.1.1.222, 2.1.1.64), encoded by ABTJ_03778.
- 3-(all-trans-octaprenyl)benzene-1,2-diol + H2O + NADP(+) ⇌ H(+) + 2-octaprenylphenol + dioxygen + NADPH in the intracellular. R04987 (EC 1.14.13.-), encoded by ABTJ_03425.
- H2O + NADP(+) + 2-Polyprenyl-6-hydroxyphenol ⇌ H(+) + dioxygen + 2-Polyprenylphenol + NADPH in the intracellular. 2-polyprenylphenol,NADPH:oxygen oxidoreductase (6-hydroxylating), encoded by ABTJ_03425.
- CO(2) + homogentisate ⇌ 3-(4-hydroxyphenyl)pyruvate + dioxygen in the intracellular. 4-Hydroxyphenylpyruvate:oxygen oxidoreductase (hydroxylating,decarboxylating) (EC 1.13.11.27), encoded by ABTJ_00066.
- 2-oxoglutarate + L-tyrosine zwitterion ⇌ 3-(4-hydroxyphenyl)pyruvate + L-glutamate in the intracellular. L-tyrosine:2-oxoglutarate aminotransferase (EC 2.6.1.1, 2.6.1.5, 2.6.1.57, 2.6.1.9), encoded by ABTJ_00929 or ABTJ_03145 or ABTJ_03738.
- H2O + NADP(+) + 2-Polyprenyl-3-methyl-5-hydroxy-6-methoxy-1,4-benzoquinone ⇌ H(+) + dioxygen + NADPH + 2-Polyprenyl-3-methyl-6-methoxy-1,4-benzoquinone in the intracellular. R08775 (EC 1.14.13.-), encoded by ABTJ_01409.
- S-adenosyl-L-homocysteine + 2-Polyprenyl-3-methyl-6-methoxy-1,4-benzoquinone ⇌ S-adenosyl-L-methionine + 2-Polyprenyl-6-methoxy-1,4-benzoquinone in the intracellular. R08774 (EC 2.1.1.201), encoded by ABTJ_03423.
- H2O + 2-Polyprenyl-6-methoxy-1,4-benzoquinone ⇌ dioxygen + 2-Polyprenyl-6-methoxyphenol in the intracellular. R08773 (EC 1.14.13.-), encoded by ABTJ_02641.
- H(+) + S-adenosyl-L-homocysteine + 2-Polyprenyl-6-methoxyphenol ⇌ S-adenosyl-L-methionine + 2-Polyprenyl-6-hydroxyphenol in the intracellular. S-adenosyl-L-methionine:3-polyprenylcatechol 1-O-methyltransferase (EC 2.1.1.222), encoded by ABTJ_03778.
- S-adenosyl-L-homocysteine + Ubiquinone ⇌ S-adenosyl-L-methionine + 2-Polyprenyl-3-methyl-5-hydroxy-6-methoxy-1,4-benzoquinone in the intracellular. R08781 (EC 2.1.1.114, 2.1.1.64), encoded by ABTJ_03778.
- H(+) + S-adenosyl-L-homocysteine + Ubiquinone-8 ⇌ S-adenosyl-L-methionine + 5-hydroxy-6-methoxy-3-methyl-2-octaprenyl-1,4-benzoquinone in the intracellular. R05614 (EC 2.1.1.64), encoded by ABTJ_03778.
- H(+) + Phylloquinone + S-adenosyl-L-homocysteine ⇌ S-adenosyl-L-methionine + demethylphylloquinone in the intracellular. R06859 (EC 2.1.1.163), encoded by ABTJ_03423.
- H(+) + S-adenosyl-L-homocysteine + Menaquinone ⇌ S-adenosyl-L-methionine + 2-Demethylmenaquinone in the intracellular. S-adenosyl-L-methione:demethylmenaquinone methyltransferase (EC 2.1.1.163), encoded by ABTJ_03423.
- H(+) + S-adenosyl-L-homocysteine + 2-Octaprenyl-3-methyl-6-methoxy-1,4-benzoquinone ⇌ S-adenosyl-L-methionine + 6-methoxy-2-octaprenyl-1,4-benzoquinone in the intracellular. methyltransferase (EC 2.1.1.163, 2.1.1.201), encoded by ABTJ_03423.
- 2-methoxy-6-(all-trans-octaprenyl)phenol + dioxygen + NADPH ⇌ 6-methoxy-2-octaprenyl-1,4-benzoquinone + H2O + NADP(+) in the intracellular. R04989 (EC 1.14.13.-), encoded by ABTJ_02641.
- H(+) + H2O + NADP(+) + 2-Hexaprenyl-3-methyl-5-hydroxy-6-methoxy-1,4-benzoquinone ⇌ H(+) + dioxygen + NADPH + 2-Hexaprenyl-3-methyl-6-methoxy-1,4-benzoquinone in the intracellular. R04984 (EC 1.14.13.-), encoded by ABTJ_01409.
- H(+) + NADH(2-) + Menaquinone ⇌ NAD(+) + Menaquinol in the intracellular. NADH:menaquinone oxidoreductase (EC 1.6.5.2), encoded by ABTJ_00691.
- H(+) + NADH(2-) + Phylloquinone ⇌ phyllohydroquinone + NAD(+) in the intracellular. NADH:phylloquinone oxidoreductase (EC 1.6.5.2), encoded by ABTJ_00691.
- 4-hydroxybenzoate + pyruvate ⇌ chorismate(2-) in the intracellular. chorismate pyruvate-lyase (4-hydroxybenzoate-forming) (EC 4.1.3.40), encoded by ABTJ_01165.
- chorismate(2-) ⇌ isochorismate(2-) in the intracellular. chorismate hydroxymutase (EC 5.4.4.2, 5.4.99.6), encoded by ABTJ_01143.
- H(+) + diphosphate(3-) + 4-Hydroxy-3-polyprenylbenzoate ⇌ 4-hydroxybenzoate + all-trans-Polyprenyl diphosphate in the intracellular. Polyisopentenylpyrolinate:4-hydroxybenzoate nonaprenyltransferase (EC 2.5.1.-, 2.5.1.39), encoded by ABTJ_01166.
- 4-hydroxybenzoate + all-trans-Octaprenyl diphosphate ⇌ diphosphate(3-) + 4-hydroxy-3-octaprenylbenzoate in the intracellular. all-trans-octaprenyl-diphosphate:4-hydroxybenzoate 3-octaprenyltransferase (EC 2.5.1.-, 2.5.1.39), encoded by ABTJ_01166.

Subsystem: Ubiquinone and other terpenoid-quinone biosynthesis